4-hydroxyphenylacetate degradation in an organism or community that the file does not name
Subsystem of 4_gapfilling_aucome (AuReMe/MeneVal), a genome-scale metabolic model of an organism or community that the file does not name. It holds 4 reactions and 4 genes.

1. 4-hydroxy-2-oxo-heptandioate succinate semialdehyde-lyase (4-HYDROXY-2-KETOPIMELATE-LYSIS-RXN)
   (4S)-4-hydroxy-2-oxoheptanedioate → succinate semialdehyde + pyruvate  (cytosol)
   Genes: c2787

2. Succinate-semialdehyde dehydrogenase (NADP+) (SUCCSEMIALDDEHYDROG-RXN)
   NADP+ + succinate semialdehyde + H2O → 2 H+ + succinate + NADPH  (cytosol)
   Genes: c3209

3. 5-carboxymethyl-2-hydroxymuconic-semialdehyde:NAD+ oxidoreductase (CHMS-DEHYDROGENASE-RXN)
   2-hydroxy-5-carboxymethylmuconate semialdehyde + H2O + NAD+ → 2 H+ + 5-carboxymethyl-2-hydroxymuconate + NADH  (cytosol)
   Genes: c0432

4. 4 HPA 3-hydroxylase (RXN-8505)
   (4-hydroxyphenyl)acetate + dioxygen + FADH2 → H+ + (3,4-dihydroxyphenyl)acetate + H2O + FAD  (cytosol)
   Genes: c1144